A KEGG organism pathway
Organism: Janthinobacterium sp. B9-8 (Prokaryotes > Bacteria > Betaproteobacteria > Janthinobacterium)
The steps and any description are KEGG's general ones. This genome's genes are matched to them by orthology.

Reactions
- Chorismate <=> Isochorismate (R01717, EC 5.4.4.2). Catalysed by isochorismate synthase: VN23_17120.
- Isochorismate => (2S,3S)-2,3-Dihydro-2,3-dihydroxybenzoate. Isochorismate + H2O <=> (2S,3S)-2,3-Dihydro-2,3-dihydroxybenzoate + Pyruvate (R03037, EC 3.3.2.1). Catalysed by bifunctional isochorismate lyase / aryl carrier protein: VN23_17110.
- (2S,3S)-2,3-Dihydro-2,3-dihydroxybenzoate => 2,3-Dihydroxybenzoate. (2S,3S)-2,3-Dihydro-2,3-dihydroxybenzoate + NAD+ <=> 2,3-Dihydroxybenzoate + NADH + H+ (R01505, EC 1.3.1.28). Catalysed by 2,3-dihydro-2,3-dihydroxybenzoate dehydrogenase: VN23_17060.
- 2,3-Dihydroxybenzoate => Enterochelin. 6 ATP + 3 2,3-Dihydroxybenzoate + 3 L-Serine <=> Enterochelin + 6 AMP + 6 Diphosphate (R07644, EC 6.3.2.14). Catalysed by bifunctional isochorismate lyase / aryl carrier protein: VN23_17110; 2,3-dihydroxybenzoate---[aryl-carrier protein] ligase: entE (VN23_17115).

Name of this pathway: Biosynthesis of siderophore group nonribosomal peptides - Janthinobacterium sp. B9-8
KEGG pathway jab01053
Class: Metabolism > Metabolism of terpenoids and polyketides
